Organism: Mus musculus
Category: Metabolic
Propagated by homology from PW037092

Summary:
A triglyceride (TG, triacylglycerol, TAG, or triacylglyceride) is an ester derived from glycerol and three fatty acids. Triglycerides are the main constituents of body fat in humans and other animals, as well as vegetable fat. They are also present in the blood to enable the bidirectional transference of adipose fat and blood glucose from the liver, and are a major component of human skin oils. (Wikipedia) De novo biosynthesis of triglycerides is also known as the phosphatidic acid pathway, and it is mainly associated with the liver and adipose tissue. All membrane-localized enzymes are coloured dark green in the image. First, dihydroxyacetone phosphate (or glycerone phosphate) from glycolysis is used by the cytosolic enzyme glycerol-3-phosphate dehydrogenase [NAD(+)] to synthesize sn-glycerol 3-phosphate. Second, the mitochondrial outer membrane enzyme glycerol-3-phosphate acyltransferase esterifies an acyl-group to the sn-1 position of sn-glycerol 3-phosphate to form 1-acyl-sn-glycerol 3-phosphate (lysophosphatidic acid or LPA). The next three steps are localized to the endoplasmic reticulum membrane. The enzyme 1-acyl-sn-glycerol-3-phosphate acyltransferase converts LPA into phosphatidic acid (1,2-diacyl-sn-glycerol 3-phosphate) by esterifying an acyl-group to the sn-2 position of the glycerol backbone. Next, magnesium-dependent phosphatidate phosphatase catalyzes the conversion of phosphatidic acid into diacylglycerol. Last, the enzyme diacylglycerol O-acyltransferase synthesizes triacylglycerol from diacylglycerol and a fatty acyl-CoA.

Proteins:
Glycerol-3-phosphate dehydrogenase [NAD(+)], cytoplasmic (Gpd1, P13707); Glycerol-3-phosphate dehydrogenase [NAD(+)], cytoplasmic (Gpd1, Q5DTS5); Glycerol-3-phosphate acyltransferase; 1-acyl-sn-glycerol-3-phosphate acyltransferase

Genes in the diagram:
Gpam, Agpat1, Lpin1, Dgat1

Metabolites:
Anteisotridecanoyl-CoA; Coenzyme A; DG(22:0/20:0/0:0); Dihydroxyacetone phosphate; Docosanoyl-CoA; Eicosanoyl-CoA; Glycerol 3-phosphate; Hydrogen Ion; LysoPA(22:0/0:0); NAD; NADH; PA(22:0/20:0); Phosphate; TG(22:0/20:0/a-13:0); Water

Reactions among these elements:
1. Dihydroxyacetone phosphate + NADH => Glycerol 3-phosphate + NAD; catalyst: Glycerol-3-phosphate dehydrogenase [NAD(+)], cytoplasmic (Gpd1)
2. Docosanoyl-CoA + Glycerol 3-phosphate => Coenzyme A + LysoPA(22:0/0:0); catalyst: Glycerol-3-phosphate acyltransferase (Gpam)
3. LysoPA(22:0/0:0) + Eicosanoyl-CoA => Coenzyme A + PA(22:0/20:0); catalyst: 1-Acyl-sn-glycerol-3-phosphate acyltransferase
4. PA(22:0/20:0) + Water => DG(22:0/20:0/0:0) + Phosphate; catalyst: Phosphatidate phosphatase
5. DG(22:0/20:0/0:0) + Anteisotridecanoyl-CoA => TG(22:0/20:0/a-13:0) + Coenzyme A; catalyst: Diacylglycerol O-acyltransferase

Pathway: De Novo Triacylglycerol Biosynthesis TG(22:0/20:0/a-13:0) (PW143758)